De Novo Triacylglycerol Biosynthesis TG(16:0/18:2(9Z,12Z)/20:0) (SMP0015933, PW016808)

Organism: Homo sapiens
Category: Metabolic

Summary:
A triglyceride (TG, triacylglycerol, TAG, or triacylglyceride) is an ester derived from glycerol and three fatty acids. Triglycerides are the main constituents of body fat in humans and other animals, as well as vegetable fat. They are also present in the blood to enable the bidirectional transference of adipose fat and blood glucose from the liver, and are a major component of human skin oils. (Wikipedia) De novo biosynthesis of triglycerides is also known as the phosphatidic acid pathway, and it is mainly associated with the liver and adipose tissue. All membrane-localized enzymes are coloured dark green in the image. First, dihydroxyacetone phosphate (or glycerone phosphate) from glycolysis is used by the cytosolic enzyme glycerol-3-phosphate dehydrogenase [NAD(+)] to synthesize sn-glycerol 3-phosphate. Second, the mitochondrial outer membrane enzyme glycerol-3-phosphate acyltransferase esterifies an acyl-group to the sn-1 position of sn-glycerol 3-phosphate to form 1-acyl-sn-glycerol 3-phosphate (lysophosphatidic acid or LPA). The next three steps are localized to the endoplasmic reticulum membrane. The enzyme 1-acyl-sn-glycerol-3-phosphate acyltransferase converts LPA into phosphatidic acid (1,2-diacyl-sn-glycerol 3-phosphate) by esterifying an acyl-group to the sn-2 position of the glycerol backbone. Next, magnesium-dependent phosphatidate phosphatase catalyzes the conversion of phosphatidic acid into diacylglycerol. Last, the enzyme diacylglycerol O-acyltransferase synthesizes triacylglycerol from diacylglycerol and a fatty acyl-CoA.

Reactions:
1. NADH + Dihydroxyacetone phosphate + Hydrogen Ion => NAD + Glycerol 3-phosphate; catalysed by Glycerol-3-phosphate dehydrogenase [NAD(+)], cytoplasmic (GPD1)
2. Palmityl-CoA + Glycerol 3-phosphate => Coenzyme A + LPA(16:0/0:0); catalysed by Glycerol-3-phosphate acyltransferase 1, mitochondrial (GPAM)
3. Linoleoyl-CoA + LPA(16:0/0:0) => Coenzyme A + PA(16:0/18:2(9Z,12Z)); catalysed by 1-acyl-sn-glycerol-3-phosphate acyltransferase alpha (AGPAT1)
4. Water + PA(16:0/18:2(9Z,12Z)) => DG(16:0/18:2(9Z,12Z)/0:0) + Phosphate; catalysed by Phosphatidate phosphatase LPIN1 (LPIN1)
5. Eicosanoyl-CoA + DG(16:0/18:2(9Z,12Z)/0:0) => Coenzyme A + TG(16:0/18:2(9Z,12Z)/20:0)[iso6]; catalysed by Diacylglycerol O-acyltransferase 1 (DGAT1)

Linked pathways:
Glycolysis via Dihydroxyacetone phosphate

Proteins:
1-acyl-sn-glycerol-3-phosphate acyltransferase alpha (AGPAT1, Q99943); Diacylglycerol O-acyltransferase 1 (DGAT1, O75907); Glycerol-3-phosphate acyltransferase 1, mitochondrial (GPAM, Q9HCL2); Glycerol-3-phosphate dehydrogenase [NAD(+)], cytoplasmic (GPD1, P21695); Phosphatidate phosphatase LPIN1 (LPIN1, Q14693)

Metabolites:
Coenzyme A; DG(16:0/18:2(9Z,12Z)/0:0); Dihydroxyacetone phosphate; Eicosanoyl-CoA; Glycerol 3-phosphate; Hydrogen Ion; LPA(16:0/0:0); Linoleoyl-CoA; NAD; NADH; PA(16:0/18:2(9Z,12Z)); Palmityl-CoA; Phosphate; TG(16:0/18:2(9Z,12Z)/20:0)[iso6]; Water

References:
PMID 18238778, PMID 21873652, PMID 16214399, PMID 8944226, PMID 24549054, PMID 7772607, PMID 14702039, PMID 17974005